Novobiocin biosynthesis - Synechococcus sp. WH 7803
KEGG pathway syx00401
Organism: Synechococcus sp. WH 7803 (Prokaryotes > Bacteria > Cyanobacteriota > Synechococcus)
The steps and any description are KEGG's general ones. This genome's genes are matched to them by orthology.
Class: Metabolism > Biosynthesis of other secondary metabolites

Reactions:
- L-Tyrosine <=> 3-(4-Hydroxyphenyl)pyruvate. L-Tyrosine + 2-Oxoglutarate <=> 3-(4-Hydroxyphenyl)pyruvate + L-Glutamate (R00734, EC 2.6.1.1, 2.6.1.9). Catalysed by aspartate aminotransferase: aspC (SynWH7803_1472); histidinol-phosphate aminotransferase: hisC (SynWH7803_2331).
